Model Exported from COBRA Toolbox (emilpaulitz/PCM): Water-water cycle
Organism: an organism or community that the file does not name
31 reactions and 48 genes.

reaction | equation | compartment | EC | gene rule | PMID
Mehler reaction, oxygen reduction from PSI | O2, oxygen + Reduced ferredoxin + 0.0133628 prot_G00019 + 0.0101651 prot_G00178 + 0.0144818 prot_G00240 + 0.00908125 prot_G00299 + 0.00905254 prot_G00340 + 0.00779213 prot_G00380 + 0.00900086 prot_G00503 + 0.0110078 prot_G00557 + 0.0137037 prot_G01146 + 0.0110085 prot_G01520 + 0.0597409 prot_P56766 + 0.0591982 prot_P56767 + 0.00296727 prot_P56768 + 0.00359532 prot_P56769 + 0.00648722 prot_P62090 => Oxidized ferredoxin + Superoxide | chloroplast | 1.97.1.12 | AtCg00340 and AtCg00350 and AtCg00510 and AtCg00630 and AtCg01060 and ATAre_2_1G12040 and ATAre_2_1G17160 and ATAre_2_1G36910 and ATAre_2_1G37830 and ATAre_2_1G47350 and ATAre_2_1G49870 and ATAre_2_2G20080 and ATAre_2_2G45530 and ATAre_2_4G19880 and ATAre_2_5G62100 | -
photosystem I | Oxidized ferredoxin + Photon + Reduced plastocyanin + 0.0133628 prot_G00019 + 0.0101651 prot_G00178 + 0.0144818 prot_G00240 + 0.00908125 prot_G00299 + 0.00905254 prot_G00340 + 0.00779213 prot_G00380 + 0.00900086 prot_G00503 + 0.0110078 prot_G00557 + 0.0137037 prot_G01146 + 0.0110085 prot_G01520 + 0.0597409 prot_P56766 + 0.0591982 prot_P56767 + 0.00296727 prot_P56768 + 0.00359532 prot_P56769 + 0.00648722 prot_P62090 => Reduced ferredoxin + Oxidized plastocyanin | chloroplast | 1.97.1.12 | AtCg00340 and AtCg00350 and AtCg00510 and AtCg00630 and AtCg01060 and ATAre_2_1G12040 and ATAre_2_1G17160 and ATAre_2_1G36910 and ATAre_2_1G37830 and ATAre_2_1G47350 and ATAre_2_1G49870 and ATAre_2_2G20080 and ATAre_2_2G45530 and ATAre_2_4G19880 and ATAre_2_5G62100 | -
Mehler reaction, oxygen reduction from PSI | O2, oxygen + Reduced ferredoxin + 0.0133628 prot_G00019 + 0.0101651 prot_G00178 + 0.0144818 prot_G00240 + 0.00905254 prot_G00340 + 0.00779213 prot_G00380 + 0.00900086 prot_G00503 + 0.0110078 prot_G00557 + 0.00904034 prot_G00892 + 0.0137037 prot_G01146 + 0.0110085 prot_G01520 + 0.0597409 prot_P56766 + 0.0591982 prot_P56767 + 0.00296727 prot_P56768 + 0.00359532 prot_P56769 + 0.00648722 prot_P62090 => Oxidized ferredoxin + Superoxide | chloroplast | 1.97.1.12 | AtCg00340 and AtCg00350 and AtCg00510 and AtCg00630 and AtCg01060 and ATAre_2_1G12040 and ATAre_2_1G17160 and ATAre_2_1G36910 and ATAre_2_1G37830 and ATAre_2_1G49870 and ATAre_2_2G20080 and ATAre_2_2G45530 and ATAre_2_3G25210 and ATAre_2_4G19880 and ATAre_2_5G62100 | -
photosystem I | Oxidized ferredoxin + Photon + Reduced plastocyanin + 0.0133628 prot_G00019 + 0.0101651 prot_G00178 + 0.0144818 prot_G00240 + 0.00905254 prot_G00340 + 0.00779213 prot_G00380 + 0.00900086 prot_G00503 + 0.0110078 prot_G00557 + 0.00904034 prot_G00892 + 0.0137037 prot_G01146 + 0.0110085 prot_G01520 + 0.0597409 prot_P56766 + 0.0591982 prot_P56767 + 0.00296727 prot_P56768 + 0.00359532 prot_P56769 + 0.00648722 prot_P62090 => Reduced ferredoxin + Oxidized plastocyanin | chloroplast | 1.97.1.12 | AtCg00340 and AtCg00350 and AtCg00510 and AtCg00630 and AtCg01060 and ATAre_2_1G12040 and ATAre_2_1G17160 and ATAre_2_1G36910 and ATAre_2_1G37830 and ATAre_2_1G49870 and ATAre_2_2G20080 and ATAre_2_2G45530 and ATAre_2_3G25210 and ATAre_2_4G19880 and ATAre_2_5G62100 | -
Mehler reaction, oxygen reduction from PSI | O2, oxygen + Reduced ferredoxin + 0.0133628 prot_G00019 + 0.0101651 prot_G00178 + 0.0144818 prot_G00240 + 0.00908125 prot_G00299 + 0.00905254 prot_G00340 + 0.00779213 prot_G00380 + 0.0110078 prot_G00557 + 0.00885587 prot_G01047 + 0.0137037 prot_G01146 + 0.0110085 prot_G01520 + 0.0597409 prot_P56766 + 0.0591982 prot_P56767 + 0.00296727 prot_P56768 + 0.00359532 prot_P56769 + 0.00648722 prot_P62090 => Oxidized ferredoxin + Superoxide | chloroplast | 1.97.1.12 | AtCg00340 and AtCg00350 and AtCg00510 and AtCg00630 and AtCg01060 and ATAre_2_1G12040 and ATAre_2_1G17160 and ATAre_2_1G36910 and ATAre_2_1G37830 and ATAre_2_1G47350 and ATAre_2_1G49870 and ATAre_2_2G45530 and ATAre_2_4G19880 and ATAre_2_4G35730 and ATAre_2_5G62100 | -
photosystem I | Oxidized ferredoxin + Photon + Reduced plastocyanin + 0.0133628 prot_G00019 + 0.0101651 prot_G00178 + 0.0144818 prot_G00240 + 0.00908125 prot_G00299 + 0.00905254 prot_G00340 + 0.00779213 prot_G00380 + 0.0110078 prot_G00557 + 0.00885587 prot_G01047 + 0.0137037 prot_G01146 + 0.0110085 prot_G01520 + 0.0597409 prot_P56766 + 0.0591982 prot_P56767 + 0.00296727 prot_P56768 + 0.00359532 prot_P56769 + 0.00648722 prot_P62090 => Reduced ferredoxin + Oxidized plastocyanin | chloroplast | 1.97.1.12 | AtCg00340 and AtCg00350 and AtCg00510 and AtCg00630 and AtCg01060 and ATAre_2_1G12040 and ATAre_2_1G17160 and ATAre_2_1G36910 and ATAre_2_1G37830 and ATAre_2_1G47350 and ATAre_2_1G49870 and ATAre_2_2G45530 and ATAre_2_4G19880 and ATAre_2_4G35730 and ATAre_2_5G62100 | -
Mehler reaction, oxygen reduction from PSI | O2, oxygen + Reduced ferredoxin + 0.0101651 prot_G00178 + 0.0144818 prot_G00240 + 0.00908125 prot_G00299 + 0.00905254 prot_G00340 + 0.00779213 prot_G00380 + 0.00900086 prot_G00503 + 0.0110078 prot_G00557 + 0.01352 prot_G00992 + 0.0137037 prot_G01146 + 0.0110085 prot_G01520 + 0.0597409 prot_P56766 + 0.0591982 prot_P56767 + 0.00296727 prot_P56768 + 0.00359532 prot_P56769 + 0.00648722 prot_P62090 => Oxidized ferredoxin + Superoxide | chloroplast | 1.97.1.12 | AtCg00340 and AtCg00350 and AtCg00510 and AtCg00630 and AtCg01060 and ATAre_2_1G17160 and ATAre_2_1G36910 and ATAre_2_1G37830 and ATAre_2_1G47350 and ATAre_2_1G49870 and ATAre_2_2G20080 and ATAre_2_2G45530 and ATAre_2_4G12950 and ATAre_2_4G19880 and ATAre_2_5G62100 | -
photosystem I | Oxidized ferredoxin + Photon + Reduced plastocyanin + 0.0101651 prot_G00178 + 0.0144818 prot_G00240 + 0.00908125 prot_G00299 + 0.00905254 prot_G00340 + 0.00779213 prot_G00380 + 0.00900086 prot_G00503 + 0.0110078 prot_G00557 + 0.01352 prot_G00992 + 0.0137037 prot_G01146 + 0.0110085 prot_G01520 + 0.0597409 prot_P56766 + 0.0591982 prot_P56767 + 0.00296727 prot_P56768 + 0.00359532 prot_P56769 + 0.00648722 prot_P62090 => Reduced ferredoxin + Oxidized plastocyanin | chloroplast | 1.97.1.12 | AtCg00340 and AtCg00350 and AtCg00510 and AtCg00630 and AtCg01060 and ATAre_2_1G17160 and ATAre_2_1G36910 and ATAre_2_1G37830 and ATAre_2_1G47350 and ATAre_2_1G49870 and ATAre_2_2G20080 and ATAre_2_2G45530 and ATAre_2_4G12950 and ATAre_2_4G19880 and ATAre_2_5G62100 | -
Mehler reaction, oxygen reduction from PSI | O2, oxygen + Reduced ferredoxin + 0.0133628 prot_G00019 + 0.0101651 prot_G00178 + 0.0144818 prot_G00240 + 0.00905254 prot_G00340 + 0.00779213 prot_G00380 + 0.0110078 prot_G00557 + 0.00904034 prot_G00892 + 0.00885587 prot_G01047 + 0.0137037 prot_G01146 + 0.0110085 prot_G01520 + 0.0597409 prot_P56766 + 0.0591982 prot_P56767 + 0.00296727 prot_P56768 + 0.00359532 prot_P56769 + 0.00648722 prot_P62090 => Oxidized ferredoxin + Superoxide | chloroplast | 1.97.1.12 | AtCg00340 and AtCg00350 and AtCg00510 and AtCg00630 and AtCg01060 and ATAre_2_1G12040 and ATAre_2_1G17160 and ATAre_2_1G36910 and ATAre_2_1G37830 and ATAre_2_1G49870 and ATAre_2_2G45530 and ATAre_2_3G25210 and ATAre_2_4G19880 and ATAre_2_4G35730 and ATAre_2_5G62100 | -
photosystem I | Oxidized ferredoxin + Photon + Reduced plastocyanin + 0.0133628 prot_G00019 + 0.0101651 prot_G00178 + 0.0144818 prot_G00240 + 0.00905254 prot_G00340 + 0.00779213 prot_G00380 + 0.0110078 prot_G00557 + 0.00904034 prot_G00892 + 0.00885587 prot_G01047 + 0.0137037 prot_G01146 + 0.0110085 prot_G01520 + 0.0597409 prot_P56766 + 0.0591982 prot_P56767 + 0.00296727 prot_P56768 + 0.00359532 prot_P56769 + 0.00648722 prot_P62090 => Reduced ferredoxin + Oxidized plastocyanin | chloroplast | 1.97.1.12 | AtCg00340 and AtCg00350 and AtCg00510 and AtCg00630 and AtCg01060 and ATAre_2_1G12040 and ATAre_2_1G17160 and ATAre_2_1G36910 and ATAre_2_1G37830 and ATAre_2_1G49870 and ATAre_2_2G45530 and ATAre_2_3G25210 and ATAre_2_4G19880 and ATAre_2_4G35730 and ATAre_2_5G62100 | -
Mehler reaction, oxygen reduction from PSI | O2, oxygen + Reduced ferredoxin + 0.0101651 prot_G00178 + 0.0144818 prot_G00240 + 0.00905254 prot_G00340 + 0.00779213 prot_G00380 + 0.00900086 prot_G00503 + 0.0110078 prot_G00557 + 0.00904034 prot_G00892 + 0.01352 prot_G00992 + 0.0137037 prot_G01146 + 0.0110085 prot_G01520 + 0.0597409 prot_P56766 + 0.0591982 prot_P56767 + 0.00296727 prot_P56768 + 0.00359532 prot_P56769 + 0.00648722 prot_P62090 => Oxidized ferredoxin + Superoxide | chloroplast | 1.97.1.12 | AtCg00340 and AtCg00350 and AtCg00510 and AtCg00630 and AtCg01060 and ATAre_2_1G17160 and ATAre_2_1G36910 and ATAre_2_1G37830 and ATAre_2_1G49870 and ATAre_2_2G20080 and ATAre_2_2G45530 and ATAre_2_3G25210 and ATAre_2_4G12950 and ATAre_2_4G19880 and ATAre_2_5G62100 | -
photosystem I | Oxidized ferredoxin + Photon + Reduced plastocyanin + 0.0101651 prot_G00178 + 0.0144818 prot_G00240 + 0.00905254 prot_G00340 + 0.00779213 prot_G00380 + 0.00900086 prot_G00503 + 0.0110078 prot_G00557 + 0.00904034 prot_G00892 + 0.01352 prot_G00992 + 0.0137037 prot_G01146 + 0.0110085 prot_G01520 + 0.0597409 prot_P56766 + 0.0591982 prot_P56767 + 0.00296727 prot_P56768 + 0.00359532 prot_P56769 + 0.00648722 prot_P62090 => Reduced ferredoxin + Oxidized plastocyanin | chloroplast | 1.97.1.12 | AtCg00340 and AtCg00350 and AtCg00510 and AtCg00630 and AtCg01060 and ATAre_2_1G17160 and ATAre_2_1G36910 and ATAre_2_1G37830 and ATAre_2_1G49870 and ATAre_2_2G20080 and ATAre_2_2G45530 and ATAre_2_3G25210 and ATAre_2_4G12950 and ATAre_2_4G19880 and ATAre_2_5G62100 | -
Mehler reaction, oxygen reduction from PSI | O2, oxygen + Reduced ferredoxin + 0.0101651 prot_G00178 + 0.0144818 prot_G00240 + 0.00908125 prot_G00299 + 0.00905254 prot_G00340 + 0.00779213 prot_G00380 + 0.0110078 prot_G00557 + 0.01352 prot_G00992 + 0.00885587 prot_G01047 + 0.0137037 prot_G01146 + 0.0110085 prot_G01520 + 0.0597409 prot_P56766 + 0.0591982 prot_P56767 + 0.00296727 prot_P56768 + 0.00359532 prot_P56769 + 0.00648722 prot_P62090 => Oxidized ferredoxin + Superoxide | chloroplast | 1.97.1.12 | AtCg00340 and AtCg00350 and AtCg00510 and AtCg00630 and AtCg01060 and ATAre_2_1G17160 and ATAre_2_1G36910 and ATAre_2_1G37830 and ATAre_2_1G47350 and ATAre_2_1G49870 and ATAre_2_2G45530 and ATAre_2_4G12950 and ATAre_2_4G19880 and ATAre_2_4G35730 and ATAre_2_5G62100 | -
photosystem I | Oxidized ferredoxin + Photon + Reduced plastocyanin + 0.0101651 prot_G00178 + 0.0144818 prot_G00240 + 0.00908125 prot_G00299 + 0.00905254 prot_G00340 + 0.00779213 prot_G00380 + 0.0110078 prot_G00557 + 0.01352 prot_G00992 + 0.00885587 prot_G01047 + 0.0137037 prot_G01146 + 0.0110085 prot_G01520 + 0.0597409 prot_P56766 + 0.0591982 prot_P56767 + 0.00296727 prot_P56768 + 0.00359532 prot_P56769 + 0.00648722 prot_P62090 => Reduced ferredoxin + Oxidized plastocyanin | chloroplast | 1.97.1.12 | AtCg00340 and AtCg00350 and AtCg00510 and AtCg00630 and AtCg01060 and ATAre_2_1G17160 and ATAre_2_1G36910 and ATAre_2_1G37830 and ATAre_2_1G47350 and ATAre_2_1G49870 and ATAre_2_2G45530 and ATAre_2_4G12950 and ATAre_2_4G19880 and ATAre_2_4G35730 and ATAre_2_5G62100 | -
Mehler reaction, oxygen reduction from PSI | O2, oxygen + Reduced ferredoxin + 0.0101651 prot_G00178 + 0.0144818 prot_G00240 + 0.00905254 prot_G00340 + 0.00779213 prot_G00380 + 0.0110078 prot_G00557 + 0.00904034 prot_G00892 + 0.01352 prot_G00992 + 0.00885587 prot_G01047 + 0.0137037 prot_G01146 + 0.0110085 prot_G01520 + 0.0597409 prot_P56766 + 0.0591982 prot_P56767 + 0.00296727 prot_P56768 + 0.00359532 prot_P56769 + 0.00648722 prot_P62090 => Oxidized ferredoxin + Superoxide | chloroplast | 1.97.1.12 | AtCg00340 and AtCg00350 and AtCg00510 and AtCg00630 and AtCg01060 and ATAre_2_1G17160 and ATAre_2_1G36910 and ATAre_2_1G37830 and ATAre_2_1G49870 and ATAre_2_2G45530 and ATAre_2_3G25210 and ATAre_2_4G12950 and ATAre_2_4G19880 and ATAre_2_4G35730 and ATAre_2_5G62100 | -
photosystem I | Oxidized ferredoxin + Photon + Reduced plastocyanin + 0.0101651 prot_G00178 + 0.0144818 prot_G00240 + 0.00905254 prot_G00340 + 0.00779213 prot_G00380 + 0.0110078 prot_G00557 + 0.00904034 prot_G00892 + 0.01352 prot_G00992 + 0.00885587 prot_G01047 + 0.0137037 prot_G01146 + 0.0110085 prot_G01520 + 0.0597409 prot_P56766 + 0.0591982 prot_P56767 + 0.00296727 prot_P56768 + 0.00359532 prot_P56769 + 0.00648722 prot_P62090 => Reduced ferredoxin + Oxidized plastocyanin | chloroplast | 1.97.1.12 | AtCg00340 and AtCg00350 and AtCg00510 and AtCg00630 and AtCg01060 and ATAre_2_1G17160 and ATAre_2_1G36910 and ATAre_2_1G37830 and ATAre_2_1G49870 and ATAre_2_2G45530 and ATAre_2_3G25210 and ATAre_2_4G12950 and ATAre_2_4G19880 and ATAre_2_4G35730 and ATAre_2_5G62100 | -
superoxide:superoxide oxidoreductase | 2 H+, proton + 2 Superoxide + 5.08222e-05 prot_G00618 => O2, oxygen + Hydrogen peroxide | chloroplast | 1.15.1.1 | ATAre_2_2G27340 | -
superoxide:superoxide oxidoreductase (reversible) | O2, oxygen + Hydrogen peroxide + 5.08222e-05 prot_G00618 => 2 H+, proton + 2 Superoxide | chloroplast | 1.15.1.1 | ATAre_2_2G27340 | -
photosystem II | 2 H2O, water [chloroplast] + 4 H+, proton [chloroplast] + 4 Photon [chloroplast] + 2 Plastoquinone-9 [chloroplast] + 0.0043989 prot_G00164 [chloroplast] + 0.00852336 prot_G00223 [chloroplast] + 0.00585607 prot_G00274 [chloroplast] + 0.00847227 prot_G00349 [chloroplast] + 0.00354605 prot_G00491 [chloroplast] + 0.00411388 prot_G00512 [chloroplast] + 0.00334461 prot_G00893 [chloroplast] + 0.0105954 prot_G00904 [chloroplast] + 0.00747528 prot_G00977 [chloroplast] + 0.0144323 prot_P56761 [chloroplast] + 0.0204497 prot_P56777 [chloroplast] + 0.0189283 prot_P56778 [chloroplast] + 0.00342562 prot_P56779 [chloroplast] + 0.00281071 prot_P56780 [chloroplast] + 0.00150243 prot_P56781 [chloroplast] + 0.0025454 prot_P56782 [chloroplast] + 0.00239724 prot_P56790 [chloroplast] + 0.00163125 prot_P60129 [chloroplast] + 0.00139477 prot_P61839 [chloroplast] + 0.00161446 prot_P62095 [chloroplast] + 0.00152104 prot_P62100 [chloroplast] + 0.00138054 prot_P62109 [chloroplast] + 0.00172321 prot_P62113 [chloroplast] + 0.0142094 prot_P83755 [chloroplast] => O2, oxygen [chloroplast] + 4 H+, proton [thylakoidLumen] + 2 Plastoquinol-9 [chloroplast] | several | 1.10.3.9 | AtCg00020 and AtCg00070 and AtCg00080 and AtCg00220 and AtCg00270 and AtCg00280 and AtCg00300 and AtCg00550 and AtCg00560 and AtCg00570 and AtCg00580 and AtCg00680 and AtCg00690 and AtCg00700 and AtCg00710 and ATAre_2_1G15470 and ATAre_2_1G42410 and ATAre_2_1G59930 and ATAre_2_1G70700 and ATAre_2_2G14030 and ATAre_2_2G29500 and ATAre_2_3G30170 and ATAre_2_3G46090 and ATAre_2_4G14100 | -
photosystem II | 2 H2O, water [chloroplast] + 4 H+, proton [chloroplast] + 4 Photon [chloroplast] + 2 Plastoquinone-9 [chloroplast] + 0.0043989 prot_G00164 [chloroplast] + 0.00852336 prot_G00223 [chloroplast] + 0.00585607 prot_G00274 [chloroplast] + 0.00847227 prot_G00349 [chloroplast] + 0.00354605 prot_G00491 [chloroplast] + 0.00411388 prot_G00512 [chloroplast] + 0.00334461 prot_G00893 [chloroplast] + 0.0105954 prot_G00904 [chloroplast] + 0.00721216 prot_G01104 [chloroplast] + 0.0144323 prot_P56761 [chloroplast] + 0.0204497 prot_P56777 [chloroplast] + 0.0189283 prot_P56778 [chloroplast] + 0.00342562 prot_P56779 [chloroplast] + 0.00281071 prot_P56780 [chloroplast] + 0.00150243 prot_P56781 [chloroplast] + 0.0025454 prot_P56782 [chloroplast] + 0.00239724 prot_P56790 [chloroplast] + 0.00163125 prot_P60129 [chloroplast] + 0.00139477 prot_P61839 [chloroplast] + 0.00161446 prot_P62095 [chloroplast] + 0.00152104 prot_P62100 [chloroplast] + 0.00138054 prot_P62109 [chloroplast] + 0.00172321 prot_P62113 [chloroplast] + 0.0142094 prot_P83755 [chloroplast] => O2, oxygen [chloroplast] + 4 H+, proton [thylakoidLumen] + 2 Plastoquinol-9 [chloroplast] | several | 1.10.3.9 | AtCg00020 and AtCg00070 and AtCg00080 and AtCg00220 and AtCg00270 and AtCg00280 and AtCg00300 and AtCg00550 and AtCg00560 and AtCg00570 and AtCg00580 and AtCg00680 and AtCg00690 and AtCg00700 and AtCg00710 and ATAre_2_1G15470 and ATAre_2_1G42410 and ATAre_2_1G59930 and ATAre_2_1G70700 and ATAre_2_2G14030 and ATAre_2_2G29500 and ATAre_2_3G30170 and ATAre_2_3G46090 and ATAre_2_4G28300 | -
photosystem II | 2 H2O, water [chloroplast] + 4 H+, proton [chloroplast] + 4 Photon [chloroplast] + 2 Plastoquinone-9 [chloroplast] + 0.0043989 prot_G00164 [chloroplast] + 0.00852336 prot_G00223 [chloroplast] + 0.00585607 prot_G00274 [chloroplast] + 0.00847227 prot_G00349 [chloroplast] + 0.00354605 prot_G00491 [chloroplast] + 0.00411388 prot_G00512 [chloroplast] + 0.00334461 prot_G00893 [chloroplast] + 0.00747528 prot_G00977 [chloroplast] + 0.0106454 prot_G01245 [chloroplast] + 0.0144323 prot_P56761 [chloroplast] + 0.0204497 prot_P56777 [chloroplast] + 0.0189283 prot_P56778 [chloroplast] + 0.00342562 prot_P56779 [chloroplast] + 0.00281071 prot_P56780 [chloroplast] + 0.00150243 prot_P56781 [chloroplast] + 0.0025454 prot_P56782 [chloroplast] + 0.00239724 prot_P56790 [chloroplast] + 0.00163125 prot_P60129 [chloroplast] + 0.00139477 prot_P61839 [chloroplast] + 0.00161446 prot_P62095 [chloroplast] + 0.00152104 prot_P62100 [chloroplast] + 0.00138054 prot_P62109 [chloroplast] + 0.00172321 prot_P62113 [chloroplast] + 0.0142094 prot_P83755 [chloroplast] => O2, oxygen [chloroplast] + 4 H+, proton [thylakoidLumen] + 2 Plastoquinol-9 [chloroplast] | several | 1.10.3.9 | AtCg00020 and AtCg00070 and AtCg00080 and AtCg00220 and AtCg00270 and AtCg00280 and AtCg00300 and AtCg00550 and AtCg00560 and AtCg00570 and AtCg00580 and AtCg00680 and AtCg00690 and AtCg00700 and AtCg00710 and ATAre_2_1G15470 and ATAre_2_1G42410 and ATAre_2_1G59930 and ATAre_2_1G70700 and ATAre_2_2G14030 and ATAre_2_2G29500 and ATAre_2_3G30170 and ATAre_2_4G14100 and ATAre_2_5G64700 | -
photosystem II | 2 H2O, water [chloroplast] + 4 H+, proton [chloroplast] + 4 Photon [chloroplast] + 2 Plastoquinone-9 [chloroplast] + 0.0043989 prot_G00164 [chloroplast] + 0.00852336 prot_G00223 [chloroplast] + 0.00585607 prot_G00274 [chloroplast] + 0.00847227 prot_G00349 [chloroplast] + 0.00354605 prot_G00491 [chloroplast] + 0.00411388 prot_G00512 [chloroplast] + 0.00334461 prot_G00893 [chloroplast] + 0.00721216 prot_G01104 [chloroplast] + 0.0106454 prot_G01245 [chloroplast] + 0.0144323 prot_P56761 [chloroplast] + 0.0204497 prot_P56777 [chloroplast] + 0.0189283 prot_P56778 [chloroplast] + 0.00342562 prot_P56779 [chloroplast] + 0.00281071 prot_P56780 [chloroplast] + 0.00150243 prot_P56781 [chloroplast] + 0.0025454 prot_P56782 [chloroplast] + 0.00239724 prot_P56790 [chloroplast] + 0.00163125 prot_P60129 [chloroplast] + 0.00139477 prot_P61839 [chloroplast] + 0.00161446 prot_P62095 [chloroplast] + 0.00152104 prot_P62100 [chloroplast] + 0.00138054 prot_P62109 [chloroplast] + 0.00172321 prot_P62113 [chloroplast] + 0.0142094 prot_P83755 [chloroplast] => O2, oxygen [chloroplast] + 4 H+, proton [thylakoidLumen] + 2 Plastoquinol-9 [chloroplast] | several | 1.10.3.9 | AtCg00020 and AtCg00070 and AtCg00080 and AtCg00220 and AtCg00270 and AtCg00280 and AtCg00300 and AtCg00550 and AtCg00560 and AtCg00570 and AtCg00580 and AtCg00680 and AtCg00690 and AtCg00700 and AtCg00710 and ATAre_2_1G15470 and ATAre_2_1G42410 and ATAre_2_1G59930 and ATAre_2_1G70700 and ATAre_2_2G14030 and ATAre_2_2G29500 and ATAre_2_3G30170 and ATAre_2_4G28300 and ATAre_2_5G64700 | -
NADH:monodehydroascorbate oxidoreductase | Nicotinamide adenine dinucleotide - reduced + H+, proton + 2 Monodehydroascorbate + 0.0606917 prot_G00358 => 2 Ascorbate + Nicotinamide adenine dinucleotide | chloroplast | 1.6.5.4 | ATAre_2_1G56340 | -
L-ascorbate:hydrogen-peroxide oxidoreductase | Hydrogen peroxide + Ascorbate + 0.0153141 prot_G00014 => 2 H2O, water + Dehydroascorbate | chloroplast | 1.11.1.11 | ATAre_2_1G69160 | -
(reversible) | Ascorbate + Dehydroascorbate + 0.0153141 prot_G00014 => 2 Monodehydroascorbate | chloroplast | 1.11.1.11 | ATAre_2_1G69160 | -
rxn02280 | 2 Monodehydroascorbate + 0.402212 prot_G00014 => Ascorbate + Dehydroascorbate | chloroplast | 1.11.1.11 | ATAre_2_1G69160 | -
L-ascorbate:hydrogen-peroxide oxidoreductase | Hydrogen peroxide + Ascorbate + 0.0141742 prot_G01023 => 2 H2O, water + Dehydroascorbate | chloroplast | 1.11.1.11 | ATAre_2_4G16160 | -
(reversible) | Ascorbate + Dehydroascorbate + 0.0141742 prot_G01023 => 2 Monodehydroascorbate | chloroplast | 1.11.1.11 | ATAre_2_4G16160 | -
rxn02280 | 2 Monodehydroascorbate + 0.372275 prot_G01023 => Ascorbate + Dehydroascorbate | chloroplast | 1.11.1.11 | ATAre_2_4G16160 | -
L-ascorbate peroxidase | Hydrogen peroxide + 2 Ascorbate + 0.0153141 prot_G00014 => 2 H2O, water + 2 Monodehydroascorbate | chloroplast | 1.11.1.11 | ATAre_2_1G69160 | -
L-ascorbate peroxidase | Hydrogen peroxide + 2 Ascorbate + 0.0141742 prot_G01023 => 2 H2O, water + 2 Monodehydroascorbate | chloroplast | 1.11.1.11 | ATAre_2_4G16160 | -

Genes: AtCg00340, AtCg00350, AtCg00510, AtCg00630, AtCg01060, ATAre_2_1G12040, ATAre_2_1G17160, ATAre_2_1G36910, ATAre_2_1G37830, ATAre_2_1G47350, ATAre_2_1G49870, ATAre_2_2G20080, ATAre_2_2G45530, ATAre_2_4G19880, ATAre_2_5G62100, ATAre_2_3G25210, ATAre_2_4G35730, ATAre_2_4G12950, AtCg00020, AtCg00070, AtCg00080, AtCg00220, AtCg00270, AtCg00280, AtCg00300, AtCg00550, AtCg00560, AtCg00570, AtCg00580, AtCg00680, AtCg00690, AtCg00700, AtCg00710, ATAre_2_1G15470, ATAre_2_1G42410, ATAre_2_1G59930, ATAre_2_1G70700, ATAre_2_2G14030, ATAre_2_2G29500, ATAre_2_3G30170, ATAre_2_3G46090, ATAre_2_4G14100, ATAre_2_4G28300, ATAre_2_5G64700, ATAre_2_1G56340, ATAre_2_2G27340, ATAre_2_1G69160, ATAre_2_4G16160